Transporters pathway in an organism or community that the file does not name (part 1 of 2)
Subsystem of model_iRV930 (hongzhonglu/AlphaGEM), a genome-scale metabolic model of an organism or community that the file does not name. It holds 174 reactions and 214 genes.

reaction | equation | compartment | EC | gene rule | PMID
1.0H+(EXTR)+1.0D-Xylose(EXTR)<=>1.0H+(CYTOP)+1.0D-Xylose(CYTOP) | D-Xylose [extracellular] + H+ [extracellular] <-> D-Xylose [CYTOPLASM] + H+ [CYTOPLASM] | several | - | MAL31 [CAALFM_C504930CA] | -
1.0D-Xylose(EXTR)<=>1.0D-Xylose(CYTOP) | D-Xylose [extracellular] <-> D-Xylose [CYTOPLASM] | several | - | ITR1 [CAALFM_C204940CA] or HGT2 [CAALFM_C102110CA] or HGT7 [CAALFM_C201000WA] or HGT17 [CAALFM_C401070WA] or HGT10 [CAALFM_C603790CA] or HGT9 [CAALFM_CR05090CA] or HGT14 [CAALFM_CR07730WA] or HGT1 [CAALFM_C101980WA] or HGT16 [CAALFM_CR07270CA] or HXT5 [CAALFM_CR03450WA] or HGT8 [CAALFM_C201010WA] or HGT6 [CAALFM_C201020WA] or HGT13 [CAALFM_C700290CA] | -
1.0myo-Inositol(EXTR)+1.0H+(EXTR)<=>1.0myo-Inositol(CYTOP)+1.0H+(CYTOP) | myo-Inositol [extracellular] + H+ [extracellular] <-> H+ [CYTOPLASM] + myo-Inositol [CYTOPLASM] | several | - | MAL31 [CAALFM_C504930CA] or HXT5 [CAALFM_CR03450WA] | -
1.0myo-Inositol(EXTR)<=>1.0myo-Inositol(CYTOP) | myo-Inositol [extracellular] <-> myo-Inositol [CYTOPLASM] | several | - | HGT14 [CAALFM_CR07730WA] | -
1.0Cellobiose(EXTR)<=>1.0Cellobiose(CYTOP) | Cellobiose [extracellular] <-> Cellobiose [CYTOPLASM] | several | - | - | -
1.0Thiamindiphosphate(CYTOP)<=>1.0Thiamindiphosphate(MITO) | Thiamin diphosphate [CYTOPLASM] <-> Thiamin diphosphate [mitochondrial] | several | - | CAALFM_C109430WA or CAALFM_C304720CA or CAALFM_C400680WA or CAALFM_C701510WA or FGR2 [CAALFM_C700480WA] or PHM7 [CAALFM_C208140CA] or CCC1 [CAALFM_C303710WA] or CAALFM_CR09700WA or PNS1 [CAALFM_C100310WA] | -
1.0NAD+(EXTR)+1.0H+(CYTOP)<=>1.0NAD+(CYTOP)+1.0H+(EXTR) | NAD+ [extracellular] + H+ [CYTOPLASM] <-> NAD+ [CYTOPLASM] + H+ [extracellular] | several | - | CAALFM_C701880CA or CAALFM_C204180CA or TPC1 [CAALFM_C206520CA] or CAALFM_C402080WA or CAALFM_C304630WA or CAALFM_C603390WA | -
1.0L-Leucine(EXTR)+1.0H+(EXTR)=>1.0L-Leucine(CYTOP)+1.0H+(CYTOP) | L-Leucine [extracellular] + H+ [extracellular] -> L-Leucine [CYTOPLASM] + H+ [CYTOPLASM] | several | - | GAP5 [CAALFM_C405430CA] or CAALFM_C106000WA or GAP1 [CAALFM_C502790CA] or GNP3 [CAALFM_CR09910WA] or CAN1 [CAALFM_C600960WA] or AGP3 [CAALFM_C404840CA] or CAN2 [CAALFM_C601060CA] or AAP1 [CAALFM_C303990CA] or HIP1 [CAALFM_C501800CA] or PUT4 [CAALFM_C102570CA] or CAALFM_C113130CA or GAP6 [CAALFM_C503500WA] or AVT1 [CAALFM_C206330CA] or AVT4 [CAALFM_C111750WA] or CAALFM_C700630CA or GNP1 [CAALFM_C600330CA] or ALP1 [CAALFM_C110800CA] or DIP5 [CAALFM_C102530CA] or LYP1 [CAALFM_CR05020WA] or GAP4 [CAALFM_C107120WA] or CAN3 [CAALFM_C600830CA] or AGP2 [CAALFM_C401100CA] or CAALFM_CR09920WA or CAALFM_C302870CA or CAALFM_C700230WA or GAP2 [CAALFM_C305580CA] | -
1.0L-Leucine(EXTR)<=>1.0L-Leucine(CYTOP) | L-Leucine [extracellular] <-> L-Leucine [CYTOPLASM] | several | - | CAALFM_C503470CA or ATG22 [CAALFM_CR04610CA] | -
1.0H2O(CYTOP)<=>1.0H2O(MITO) | H2O [CYTOPLASM] <-> H2O [mitochondrial] | several | - | AQY1 [CAALFM_CR02920CA] | -
1.0Xylitol(EXTR)<=>1.0Xylitol(CYTOP) | Xylitol [extracellular] <-> Xylitol [CYTOPLASM] | several | - | - | -
1.0(9Z)-Octadecenoicacid(EXTR)<=>1.0(9Z)-Octadecenoicacid(CYTOP) | (9Z)-Octadecenoic acid [extracellular] <-> (9Z)-Octadecenoic acid [CYTOPLASM] | several | - | - | -
1.0alpha,alpha-Trehalose(EXTR)+1.0H+(EXTR)<=>1.0alpha,alpha-Trehalose(CYTOP)+1.0H+(CYTOP) | alpha,alpha-Trehalose [extracellular] + H+ [extracellular] <-> alpha,alpha-Trehalose [CYTOPLASM] + H+ [CYTOPLASM] | several | - | HGT8 [CAALFM_C201010WA] or MAL31 [CAALFM_C504930CA] or HGT6 [CAALFM_C201020WA] | -
1.0ATP(MITO)+1.0ADP(CYTOP)+1.0H+(CYTOP)<=>1.0ATP(CYTOP)+1.0ADP(MITO)+1.0H+(MITO) | ATP [mitochondrial] + ADP [CYTOPLASM] + H+ [CYTOPLASM] <-> ADP [mitochondrial] + ATP [CYTOPLASM] + H+ [mitochondrial] | several | - | PET9 [CAALFM_C500590WA] or CAALFM_C304630WA or CAALFM_C209510CA | -
1.04-Hydroxybenzoate(CYTOP)<=>1.04-Hydroxybenzoate(MITO) | 4-Hydroxybenzoate [CYTOPLASM] <-> 4-Hydroxybenzoate [mitochondrial] | several | - | MCH1 [CAALFM_C307850WA] | -
1.0H+(EXTR)+1.0(R)-Lactate(EXTR)<=>1.0H+(CYTOP)+1.0(R)-Lactate(CYTOP) | H+ [extracellular] + (R)-Lactate [extracellular] <-> H+ [CYTOPLASM] + (R)-Lactate [CYTOPLASM] | several | - | JEN1 [CAALFM_C306580WA] | -
1.0Urea(EXTR)=>1.0Urea(CYTOP) | Urea [extracellular] -> Urea [CYTOPLASM] | several | - | - | -
1.0D-Mannose(EXTR)<=>1.0D-Mannose(CYTOP) | D-Mannose [extracellular] <-> D-Mannose [CYTOPLASM] | several | - | HGT7 [CAALFM_C201000WA] or HGT8 [CAALFM_C201010WA] or HGT6 [CAALFM_C201020WA] or HGT17 [CAALFM_C401070WA] or HGT10 [CAALFM_C603790CA] or HGT2 [CAALFM_C102110CA] or HGT16 [CAALFM_CR07270CA] or HGT14 [CAALFM_CR07730WA] or ITR1 [CAALFM_C204940CA] or HGT12 [CAALFM_C700280WA] or MAL31 [CAALFM_C504930CA] or HXT5 [CAALFM_CR03450WA] or HGT13 [CAALFM_C700290CA] or HGT9 [CAALFM_CR05090CA] or HGT1 [CAALFM_C101980WA] | -
1.0Choline(EXTR)+1.0H+(EXTR)=>1.0Choline(CYTOP)+1.0H+(CYTOP) | Choline [extracellular] + H+ [extracellular] -> Choline [CYTOPLASM] + H+ [CYTOPLASM] | several | - | HNM1 [CAALFM_C201210CA] or UGA4 [CAALFM_C105710CA] or HNM3 [CAALFM_CR01900CA] or CAALFM_C202790CA or CAALFM_C200550WA or HNM4 [CAALFM_C102580WA] or UGA6 [CAALFM_C202850WA] or GPT1 [CAALFM_C105080WA] | -
1.0Choline(EXTR)<=>1.0Choline(CYTOP) | Choline [extracellular] <-> Choline [CYTOPLASM] | several | - | PHM7 [CAALFM_C208140CA] or FGR2 [CAALFM_C700480WA] or CAALFM_C109430WA or PNS1 [CAALFM_C100310WA] or CAALFM_CR09700WA or CAALFM_C400680WA or CAALFM_C701510WA or CAALFM_C304720CA or CCC1 [CAALFM_C303710WA] | -
1.0UDP(CYTOP)+1.0UDP-glucose(EXTR)<=>1.0UDP(EXTR)+1.0UDP-glucose(CYTOP) | UDP-glucose [extracellular] + UDP [CYTOPLASM] <-> UDP-glucose [CYTOPLASM] + UDP [extracellular] | several | - | HUT1 [CAALFM_C306980WA] | -
1.0UMP(CYTOP)+1.0UDP-glucose(EXTR)<=>1.0UMP(EXTR)+1.0UDP-glucose(CYTOP) | UDP-glucose [extracellular] + UMP [CYTOPLASM] <-> UDP-glucose [CYTOPLASM] + UMP [extracellular] | several | - | HUT1 [CAALFM_C306980WA] | -
1.0UMP(CYTOP)+1.0UDP-alpha-D-galactose(EXTR)<=>1.0UMP(EXTR)+1.0UDP-alpha-D-galactose(CYTOP) | UDP-alpha-D-galactose [extracellular] + UMP [CYTOPLASM] <-> UDP-alpha-D-galactose [CYTOPLASM] + UMP [extracellular] | several | - | HUT1 [CAALFM_C306980WA] | -
1.0UDP(CYTOP)+1.0UDP-alpha-D-galactose(EXTR)<=>1.0UDP(EXTR)+1.0UDP-alpha-D-galactose(CYTOP) | UDP-alpha-D-galactose [extracellular] + UDP [CYTOPLASM] <-> UDP-alpha-D-galactose [CYTOPLASM] + UDP [extracellular] | several | - | HUT1 [CAALFM_C306980WA] | -
1.0UMP(CYTOP)+1.0UDP-N-acetyl-alpha-D-glucosamine(EXTR)<=>1.0UMP(EXTR)+1.0UDP-N-acetyl-alpha-D-glucosamine(CYTOP) | UMP [CYTOPLASM] + UDP-N-acetyl-alpha-D-glucosamine [extracellular] <-> UDP-N-acetyl-alpha-D-glucosamine [CYTOPLASM] + UMP [extracellular] | several | - | YEA4 [CAALFM_C209700WA] | -
1.0Ethanolaminephosphate(CYTOP)=>1.0Ethanolaminephosphate(EXTR) | Ethanolamine phosphate [CYTOPLASM] -> Ethanolamine phosphate [extracellular] | several | - | MCD4 [CAALFM_C112200WA] | -
1.0L-Histidinol(CYTOP)+1.0H+(EXTR)<=>1.0L-Histidinol(EXTR)+1.0H+(CYTOP) | L-Histidinol [CYTOPLASM] + H+ [extracellular] <-> L-Histidinol [extracellular] + H+ [CYTOPLASM] | several | - | HOL4 [CAALFM_C101780CA] or CAALFM_CR09390CA or SGE1 [CAALFM_C501270WA] or CAALFM_C202570WA or CAALFM_CR01340WA or HOL1 [CAALFM_C103000WA] or CAALFM_C110200CA | -
1.0Cellodextrin(EXTR)<=>1.0Cellodextrin(CYTOP) | Cellodextrin [extracellular] <-> Cellodextrin [CYTOPLASM] | several | - | HGT1 [CAALFM_C101980WA] or HGT2 [CAALFM_C102110CA] or HGT17 [CAALFM_C401070WA] or HGT6 [CAALFM_C201020WA] or HXT5 [CAALFM_CR03450WA] | -
1.0(S)-Malate(MITO)+1.0H+(CYTOP)<=>1.0(S)-Malate(CYTOP)+1.0H+(MITO) | (S)-Malate [mitochondrial] + H+ [CYTOPLASM] <-> H+ [mitochondrial] + (S)-Malate [CYTOPLASM] | several | - | CAALFM_C603390WA or TPC1 [CAALFM_C206520CA] or CAALFM_CR05480WA or CAALFM_C701880CA or OAC1 [CAALFM_C306220CA] or CAALFM_C402080WA or CRC1 [CAALFM_CR01980CA] or CAALFM_C204180CA | -
1.04-Aminobenzoate(CYTOP)<=>1.04-Aminobenzoate(MITO) | 4-Aminobenzoate [CYTOPLASM] <-> 4-Aminobenzoate [mitochondrial] | several | - | MCH1 [CAALFM_C307850WA] | -
1.0L-Alanine(CYTOP)+1.0H+(MITO)<=>1.0L-Alanine(MITO)+1.0H+(CYTOP) | L-Alanine [mitochondrial] -> L-Alanine [CYTOPLASM] | several | - | CAALFM_CR04620CA | -
1.0H+(EXTR)+1.0Glycerol(EXTR)<=>1.0H+(CYTOP)+1.0Glycerol(CYTOP) | Glycerol [extracellular] + H+ [extracellular] <-> Glycerol [CYTOPLASM] + H+ [CYTOPLASM] | several | - | HGT7 [CAALFM_C201000WA] or HGT1 [CAALFM_C101980WA] or HGT10 [CAALFM_C603790CA] or ITR1 [CAALFM_C204940CA] or HGT2 [CAALFM_C102110CA] or HGT13 [CAALFM_C700290CA] or HGT14 [CAALFM_CR07730WA] or HGT6 [CAALFM_C201020WA] or MAL31 [CAALFM_C504930CA] or HGT20 [CAALFM_C202610CA] or HGT12 [CAALFM_C700280WA] or HGT9 [CAALFM_CR05090CA] or HGT16 [CAALFM_CR07270CA] or HGT8 [CAALFM_C201010WA] | -
1.0Acetate(MITO)<=>1.0Acetate(CYTOP) | Acetate [mitochondrial] <-> Acetate [CYTOPLASM] | several | - | ATO5 [CAALFM_C305620WA] or ATO6 [CAALFM_C305600WA] or ATO7 [CAALFM_C202470CA] or FRP5 [CAALFM_C601440CA] or FRP6 [CAALFM_C601430CA] or ATO1 [CAALFM_C300920WA] or FRP3 [CAALFM_C206680WA] or ATO2 [CAALFM_C300930WA] or MCH1 [CAALFM_C307850WA] | -
1.0H+(EXTR)+1.0Acetate(CYTOP)<=>1.0H+(CYTOP)+1.0Acetate(EXTR) | H+ [extracellular] + Acetate [CYTOPLASM] <-> H+ [CYTOPLASM] + Acetate [extracellular] | several | - | SGE1 [CAALFM_C501270WA] or CAALFM_CR09390CA | -
1.0(9Z)-Octadecenoicacid(EXTR)+1.0ATP(CYTOP)+1.0H2O(CYTOP)=>1.0Orthophosphate(CYTOP)+1.0(9Z)-Octadecenoicacid(CYTOP)+1.0ADP(CYTOP) | ATP [CYTOPLASM] + (9Z)-Octadecenoic acid [extracellular] + H2O [CYTOPLASM] -> ADP [CYTOPLASM] + Orthophosphate [CYTOPLASM] + (9Z)-Octadecenoic acid [CYTOPLASM] | several | - | PXA1 [CAALFM_CR00330CA] or PXA2 [CAALFM_C112100CA] | -
1.0L-Cysteine(EXTR)+1.0H+(EXTR)=>1.0L-Cysteine(CYTOP)+1.0H+(CYTOP) | L-Cysteine [extracellular] + H+ [extracellular] -> L-Cysteine [CYTOPLASM] + H+ [CYTOPLASM] | several | - | GAP4 [CAALFM_C107120WA] or AAP1 [CAALFM_C303990CA] or HIP1 [CAALFM_C501800CA] or AGP2 [CAALFM_C401100CA] or CAALFM_C302870CA or CAALFM_CR09920WA or PUT4 [CAALFM_C102570CA] or GAP1 [CAALFM_C502790CA] or CAN1 [CAALFM_C600960WA] or ALP1 [CAALFM_C110800CA] or DIP5 [CAALFM_C102530CA] or GNP1 [CAALFM_C600330CA] or GAP6 [CAALFM_C503500WA] or GAP5 [CAALFM_C405430CA] or CAALFM_C106000WA or CAN2 [CAALFM_C601060CA] or CAN3 [CAALFM_C600830CA] or AGP3 [CAALFM_C404840CA] or CAALFM_C113130CA or CAALFM_C700630CA or LYP1 [CAALFM_CR05020WA] or GNP3 [CAALFM_CR09910WA] or GAP2 [CAALFM_C305580CA] | -
1.0L-Cysteine(EXTR)+1.0H+(EXTR)<=>1.0L-Cysteine(CYTOP)+1.0H+(CYTOP) | L-Cysteine [extracellular] + H+ [extracellular] <-> L-Cysteine [CYTOPLASM] + H+ [CYTOPLASM] | several | - | DAL8 [CAALFM_C304160WA] or DAL9 [CAALFM_C303640WA] or CAALFM_C303070WA or DAL52 [CAALFM_C501670WA] or CAALFM_C110710CA or DAL5 [CAALFM_C303120CA] or TNA1 [CAALFM_C503060CA] or DAL7 [CAALFM_C113850CA] or CAALFM_C404230WA | -
1.0L-Cysteine(EXTR)+1.0H+(CYTOP)<=>1.0L-Cysteine(CYTOP)+1.0H+(EXTR) | L-Cysteine [extracellular] + H+ [CYTOPLASM] <-> L-Cysteine [CYTOPLASM] + H+ [extracellular] | several | - | MUP1 [CAALFM_C111870WA] or CAALFM_C303230CA | -
2.0H+(CYTOP)+1.0CMP(MITO)+1.0CTP(CYTOP)=>2.0H+(MITO)+1.0CMP(CYTOP)+1.0CTP(MITO) | CMP [mitochondrial] + 2 H+ [CYTOPLASM] + CTP [CYTOPLASM] -> CTP [mitochondrial] + 2 H+ [mitochondrial] + CMP [CYTOPLASM] | several | - | OAC1 [CAALFM_C306220CA] or CAALFM_C204180CA or CAALFM_C701880CA or TPC1 [CAALFM_C206520CA] or CAALFM_C402080WA or CAALFM_C209610WA | -
1.0H+(CYTOP)+1.0Sulfate(EXTR)<=>1.0H+(EXTR)+1.0Sulfate(CYTOP) | Sulfate [extracellular] + H+ [CYTOPLASM] <-> Sulfate [CYTOPLASM] + H+ [extracellular] | several | - | CAALFM_C701880CA or CAALFM_C603390WA or CAALFM_C402080WA or PET9 [CAALFM_C500590WA] or CRC1 [CAALFM_CR01980CA] or CAALFM_CR05480WA or CAALFM_C204180CA or OAC1 [CAALFM_C306220CA] or TPC1 [CAALFM_C206520CA] | -
1.0Sulfate(EXTR)<=>1.0Sulfate(CYTOP) | Sulfate [extracellular] <-> Sulfate [CYTOPLASM] | several | - | CAALFM_CR01320CA or SUL2 [CAALFM_C402610CA] | -
1.0CO2(CYTOP)<=>1.0CO2(EXTR) | CO2 [CYTOPLASM] <-> CO2 [extracellular] | several | - | - | -
1.0FAD(EXTR)+1.0H+(CYTOP)<=>1.0FAD(CYTOP)+1.0H+(EXTR) | H+ [CYTOPLASM] + FAD [extracellular] <-> H+ [extracellular] + FAD [CYTOPLASM] | several | - | CAALFM_C402080WA or CAALFM_C204180CA or CAALFM_C603390WA or CAALFM_C701880CA or CAALFM_C304630WA or TPC1 [CAALFM_C206520CA] | -
1.02-Oxobutanoate(CYTOP)<=>1.02-Oxobutanoate(MITO) | 2-Oxobutanoate [CYTOPLASM] <-> 2-Oxobutanoate [mitochondrial] | several | - | CAALFM_C701750WA or MCH1 [CAALFM_C307850WA] or CAALFM_C701750WA | -
1.0Phosphatidate(CYTOP)<=>1.0Phosphatidate(MITO) | Phosphatidate [CYTOPLASM] <-> Phosphatidate [mitochondrial] | several | - | CAALFM_C701750WA | -
1.0Biotin(EXTR)+1.0H+(EXTR)<=>1.0Biotin(CYTOP)+1.0H+(CYTOP) | H+ [extracellular] + Biotin [extracellular] <-> Biotin [CYTOPLASM] + H+ [CYTOPLASM] | several | - | CAALFM_CR06790CA or TNA1 [CAALFM_C503060CA] or SEO1 [CAALFM_CR06660WA] | -
1.0H+(EXTR)+1.0Maltose(EXTR)<=>1.0H+(CYTOP)+1.0Maltose(CYTOP) | Maltose [extracellular] + H+ [extracellular] <-> H+ [CYTOPLASM] + Maltose [CYTOPLASM] | several | - | HGT7 [CAALFM_C201000WA] or HGT17 [CAALFM_C401070WA] or HGT8 [CAALFM_C201010WA] or HGT16 [CAALFM_CR07270CA] or MAL31 [CAALFM_C504930CA] or HGT6 [CAALFM_C201020WA] | -
1.0Fe3+(EXTR)<=>1.0Fe3+(CYTOP) | Fe3+ [extracellular] <-> Fe3+ [CYTOPLASM] | several | - | CAALFM_C701510WA or CAALFM_C109430WA or FGR2 [CAALFM_C700480WA] or CCC1 [CAALFM_C303710WA] or CAALFM_CR09700WA or CAALFM_C304720CA or PNS1 [CAALFM_C100310WA] or FTH1 [CAALFM_C109400CA] or PHM7 [CAALFM_C208140CA] or CAALFM_C701750WA or FTR2 [CAALFM_C114220CA] or CAALFM_C400680WA or FTR1 [CAALFM_C114130WA] | -
1.0Adenosine3',5'-bisphosphate(EXTR)+1.0H+(CYTOP)<=>1.0Adenosine3',5'-bisphosphate(CYTOP)+1.0H+(EXTR) | Adenosine 3\\',5\\'-bisphosphate [extracellular] + H+ [CYTOPLASM] <-> Adenosine 3\\',5\\'-bisphosphate [CYTOPLASM] + H+ [extracellular] | several | - | CAALFM_C603390WA or CAALFM_C402080WA or CAALFM_C701880CA or CAALFM_C204180CA or CAALFM_C304630WA or TPC1 [CAALFM_C206520CA] | -
1.02-Oxoadipate(EXTR)+1.0H+(CYTOP)<=>1.02-Oxoadipate(CYTOP)+1.0H+(EXTR) | 2-Oxoadipate [extracellular] + H+ [CYTOPLASM] <-> 2-Oxoadipate [CYTOPLASM] + H+ [extracellular] | several | - | CAALFM_C700380WA or CAALFM_CR05480WA or CAALFM_C204180CA or CAALFM_C603390WA or CAALFM_C701880CA or CAALFM_C402080WA or TPC1 [CAALFM_C206520CA] or OAC1 [CAALFM_C306220CA] or PET9 [CAALFM_C500590WA] or CRC1 [CAALFM_CR01980CA] | -
1.0ATP(CYTOP)+1.0H2O(CYTOP)+1.0H+(CYTOP)=>1.0Orthophosphate(CYTOP)+1.0ADP(CYTOP)+1.0H+(EXTR) | ATP [CYTOPLASM] + H+ [CYTOPLASM] + H2O [CYTOPLASM] -> ADP [CYTOPLASM] + Orthophosphate [CYTOPLASM] + H+ [extracellular] | several | - | PMA1 [CAALFM_C300720WA] or CAALFM_C202490CA | -
1.0H+(EXTR)<=>1.0H+(CYTOP) | H+ [extracellular] <-> H+ [CYTOPLASM] | several | - | CAALFM_CR09700WA or PNS1 [CAALFM_C100310WA] or CCC1 [CAALFM_C303710WA] or CAALFM_C304720CA or CAALFM_C701510WA or CAALFM_C109430WA or FGR2 [CAALFM_C700480WA] or CUP5 [CAALFM_C304390WA] or CAALFM_C400680WA or VMA11 [CAALFM_C701820CA] or PHM7 [CAALFM_C208140CA] | -
1.04-Hydroxyphenylacetate(EXTR)+1.0H+(EXTR)<=>1.04-Hydroxyphenylacetate(CYTOP)+1.0H+(CYTOP) | 4-Hydroxyphenylacetate [extracellular] + H+ [extracellular] <-> 4-Hydroxyphenylacetate [CYTOPLASM] + H+ [CYTOPLASM] | several | - | CAALFM_CR03270WA | -
1.0H+(EXTR)+1.0Sucrose(EXTR)<=>1.0H+(CYTOP)+1.0Sucrose(CYTOP) | H+ [extracellular] + Sucrose [extracellular] <-> Sucrose [CYTOPLASM] + H+ [CYTOPLASM] | several | - | MAL31 [CAALFM_C504930CA] or HGT6 [CAALFM_C201020WA] or HGT8 [CAALFM_C201010WA] | -
1.0FMN(EXTR)+1.0H+(CYTOP)<=>1.0FMN(CYTOP)+1.0H+(EXTR) | H+ [CYTOPLASM] + FMN [extracellular] <-> H+ [extracellular] + FMN [CYTOPLASM] | several | - | CAALFM_C204180CA or CAALFM_C603390WA or TPC1 [CAALFM_C206520CA] or CAALFM_C701880CA or CAALFM_C304630WA or CAALFM_C402080WA | -
1.0ATP(EXTR)+1.0H+(CYTOP)<=>1.0ATP(CYTOP)+1.0H+(EXTR) | ATP [extracellular] + H+ [CYTOPLASM] <-> ATP [CYTOPLASM] + H+ [extracellular] | several | - | CRC1 [CAALFM_CR01980CA] or CAALFM_C204180CA or OAC1 [CAALFM_C306220CA] or PET9 [CAALFM_C500590WA] or CAALFM_C603390WA or CAALFM_C304630WA or CAALFM_C701880CA or TPC1 [CAALFM_C206520CA] or CAALFM_C402080WA or CAALFM_CR05480WA | -
1.0Methylamine(EXTR)<=>1.0Methylamine(CYTOP) | Methylamine [extracellular] <-> Methylamine [CYTOPLASM] | several | - | MEP1 [CAALFM_C302310WA] | -
1.0Starch(EXTR)=>1.0Starch(CYTOP) | Starch [extracellular] -> Starch [CYTOPLASM] | several | - | - | -
1.0Orthophosphate(EXTR)+1.0H+(CYTOP)<=>1.0Orthophosphate(CYTOP)+1.0H+(EXTR) | Orthophosphate [extracellular] + H+ [CYTOPLASM] <-> Orthophosphate [CYTOPLASM] + H+ [extracellular] | several | - | CAALFM_C204180CA or TPC1 [CAALFM_C206520CA] or CAALFM_C701880CA or CAALFM_C603390WA or CRC1 [CAALFM_CR01980CA] or OAC1 [CAALFM_C306220CA] or CAALFM_CR05480WA or PET9 [CAALFM_C500590WA] | -
1.0Oxaloacetate(CYTOP)+1.0H+(CYTOP)<=>1.0Oxaloacetate(MITO)+1.0H+(MITO) | Oxaloacetate [CYTOPLASM] + H+ [CYTOPLASM] <-> H+ [mitochondrial] + Oxaloacetate [mitochondrial] | several | - | CAALFM_C603390WA or CAALFM_C204180CA or TPC1 [CAALFM_C206520CA] or CAALFM_C402080WA or CAALFM_C701880CA or CAALFM_C700380WA or PET9 [CAALFM_C500590WA] or CRC1 [CAALFM_CR01980CA] or CAALFM_CR05480WA or OAC1 [CAALFM_C306220CA] | -
1.0Glycolaldehyde(MITO)<=>1.0Glycolaldehyde(CYTOP) | Glycolaldehyde [mitochondrial] <-> Glycolaldehyde [CYTOPLASM] | several | - | - | -
1.0Glycolaldehyde(MITO)<=>1.0Glycolaldehyde(CYTOP) | Glycolaldehyde [CYTOPLASM] <-> Glycolaldehyde [extracellular] | several | - | - | -
1.0L-Valine(EXTR)+1.0H+(EXTR)=>1.0L-Valine(CYTOP)+1.0H+(CYTOP) | L-Valine [extracellular] + H+ [extracellular] -> L-Valine [CYTOPLASM] + H+ [CYTOPLASM] | several | - | CAALFM_C700630CA or GAP6 [CAALFM_C503500WA] or DIP5 [CAALFM_C102530CA] or CAALFM_CR09920WA or CAN1 [CAALFM_C600960WA] or GAP1 [CAALFM_C502790CA] or LYP1 [CAALFM_CR05020WA] or GNP3 [CAALFM_CR09910WA] or CAN3 [CAALFM_C600830CA] or CAALFM_C106000WA or AGP3 [CAALFM_C404840CA] or HIP1 [CAALFM_C501800CA] or ALP1 [CAALFM_C110800CA] or CAALFM_C113130CA or CAALFM_C302870CA or GAP2 [CAALFM_C305580CA] or GAP4 [CAALFM_C107120WA] or GAP5 [CAALFM_C405430CA] or CAN2 [CAALFM_C601060CA] or GNP1 [CAALFM_C600330CA] or PUT4 [CAALFM_C102570CA] or AGP2 [CAALFM_C401100CA] or AAP1 [CAALFM_C303990CA] | -
1.0L-Valine(EXTR)<=>1.0L-Valine(CYTOP) | L-Valine [extracellular] <-> L-Valine [CYTOPLASM] | several | - | CAALFM_C503470CA | -
1.0L-Lysine(EXTR)+1.0H+(CYTOP)<=>1.0L-Lysine(CYTOP)+1.0H+(EXTR) | H+ [CYTOPLASM] + L-Lysine [extracellular] <-> H+ [extracellular] + L-Lysine [CYTOPLASM] | several | - | CAALFM_C402080WA or CAALFM_C700380WA or CAALFM_CR05480WA or TPC1 [CAALFM_C206520CA] or SGE1 [CAALFM_C501270WA] or CAALFM_C603390WA or CAALFM_CR09830WA or CAALFM_C204180CA or CRC1 [CAALFM_CR01980CA] or CAALFM_C109210CA or CAALFM_CR09390CA | -
1.0Oxygen(CYTOP)<=>1.0Oxygen(MITO) | Oxygen [CYTOPLASM] <-> Oxygen [mitochondrial] | several | - | - | -
1.0N-Acetyl-D-glucosamine(EXTR)+1.0H+(EXTR)<=>1.0N-Acetyl-D-glucosamine(CYTOP)+1.0H+(CYTOP) | H+ [extracellular] + N-Acetyl-D-glucosamine [extracellular] <-> H+ [CYTOPLASM] + N-Acetyl-D-glucosamine [CYTOPLASM] | several | - | NGT1 [CAALFM_C300650WA] | -
1.0sn-glycerol3-phosphate(CYTOP)=>1.0sn-glycerol3-phosphate(MITO) | sn-Glycerol 3-phosphate [CYTOPLASM] -> sn-Glycerol 3-phosphate [mitochondrial] | several | - | CAALFM_C701750WA | -
1.0dGMP(CYTOP)+1.0NAD+(EXTR)<=>1.0dGMP(EXTR)+1.0NAD+(CYTOP) | dGMP [CYTOPLASM] + NAD+ [extracellular] <-> dGMP [extracellular] + NAD+ [CYTOPLASM] | several | - | CAALFM_C209610WA or OAC1 [CAALFM_C306220CA] or CAALFM_C204180CA or CAALFM_C402080WA or CAALFM_C701880CA or TPC1 [CAALFM_C206520CA] | -
1.0D-Glucosamine(EXTR)=>1.0D-Glucosamine(CYTOP) | D-Glucosamine [extracellular] -> D-Glucosamine [CYTOPLASM] | several | - | - | -
1.0L-Lysine(EXTR)+1.0H+(EXTR)=>1.0L-Lysine(CYTOP)+1.0H+(CYTOP) | H+ [extracellular] + L-Lysine [extracellular] -> H+ [CYTOPLASM] + L-Lysine [CYTOPLASM] | several | - | AVT7 [CAALFM_C203250WA] or GAP5 [CAALFM_C405430CA] or CAALFM_C113130CA or HIP1 [CAALFM_C501800CA] or CAALFM_C501470CA or CAALFM_C700630CA or CAN1 [CAALFM_C600960WA] or ALP1 [CAALFM_C110800CA] or CAN2 [CAALFM_C601060CA] or CAALFM_CR09920WA or GAP4 [CAALFM_C107120WA] or CAALFM_C106000WA or LYP1 [CAALFM_CR05020WA] or GNP1 [CAALFM_C600330CA] or AGP2 [CAALFM_C401100CA] or GNP3 [CAALFM_CR09910WA] or CAALFM_C302870CA or AGP3 [CAALFM_C404840CA] or GAP1 [CAALFM_C502790CA] or CAALFM_C604110WA or PUT4 [CAALFM_C102570CA] or CAN3 [CAALFM_C600830CA] or GAP2 [CAALFM_C305580CA] or GAP6 [CAALFM_C503500WA] or AAP1 [CAALFM_C303990CA] or DIP5 [CAALFM_C102530CA] | -
1.0L-Sorbose(EXTR)=>1.0L-Sorbose(CYTOP) | L-Sorbose [extracellular] -> L-Sorbose [CYTOPLASM] | several | - | - | -
1.0D-Glucono-1,5-lactone(EXTR)=>1.0D-Glucono-1,5-lactone(CYTOP) | D-Glucono-1,5-lactone [extracellular] -> D-Glucono-1,4-lactone [CYTOPLASM] | several | - | - | -
1.0D-Ribose(EXTR)=>1.0D-Ribose(CYTOP) | D-Ribose [extracellular] -> D-Ribose [CYTOPLASM] | several | - | - | -
1.0L-Homoserine(CYTOP)+1.0H+(EXTR)<=>1.0L-Homoserine(EXTR)+1.0H+(CYTOP) | L-Homoserine [CYTOPLASM] + H+ [extracellular] <-> L-Homoserine [extracellular] + H+ [CYTOPLASM] | several | - | CAALFM_CR04620CA | -
1.0L-Arginine(EXTR)+1.0H+(EXTR)=>1.0L-Arginine(CYTOP)+1.0H+(CYTOP) | L-Arginine [extracellular] + H+ [extracellular] -> L-Arginine [CYTOPLASM] + H+ [CYTOPLASM] | several | - | HIP1 [CAALFM_C501800CA] or PUT4 [CAALFM_C102570CA] or DIP5 [CAALFM_C102530CA] or CAN2 [CAALFM_C601060CA] or AAP1 [CAALFM_C303990CA] or AGP3 [CAALFM_C404840CA] or GAP5 [CAALFM_C405430CA] or GAP6 [CAALFM_C503500WA] or GAP4 [CAALFM_C107120WA] or GAP2 [CAALFM_C305580CA] or GAP1 [CAALFM_C502790CA] or CAN3 [CAALFM_C600830CA] or GNP3 [CAALFM_CR09910WA] or AVT7 [CAALFM_C203250WA] or CAN1 [CAALFM_C600960WA] or CAALFM_CR09920WA or GNP1 [CAALFM_C600330CA] or CAALFM_C501470CA or AGP2 [CAALFM_C401100CA] or CAALFM_C700630CA or ALP1 [CAALFM_C110800CA] or CAALFM_C106000WA or CAALFM_C113130CA or CAALFM_C604110WA or LYP1 [CAALFM_CR05020WA] | -
1.0L-Arginine(EXTR)+1.0H+(CYTOP)<=>1.0L-Arginine(CYTOP)+1.0H+(EXTR) | L-Arginine [extracellular] + H+ [CYTOPLASM] <-> L-Arginine [CYTOPLASM] + H+ [extracellular] | several | - | CAALFM_CR05480WA or CAALFM_CR09830WA or CAALFM_C402080WA or CRC1 [CAALFM_CR01980CA] or CAALFM_C700380WA or CAALFM_C603390WA or CAALFM_C109210CA or TPC1 [CAALFM_C206520CA] or SGE1 [CAALFM_C501270WA] or CAALFM_CR09390CA or CAALFM_C204180CA or CAALFM_C701880CA | -
1.0Methylglyoxal(CYTOP)+1.0H+(EXTR)<=>1.0Methylglyoxal(EXTR)+1.0H+(CYTOP) | H+ [extracellular] + Methylglyoxal [CYTOPLASM] <-> H+ [CYTOPLASM] + Methylglyoxal [extracellular] | several | - | FLU1 [CAALFM_C701520WA] or TPO2 [CAALFM_C704250WA] | -
1.0Nicotinate(EXTR)+1.0H+(EXTR)<=>1.0Nicotinate(CYTOP)+1.0H+(CYTOP) | H+ [extracellular] + Nicotinate [extracellular] <-> H+ [CYTOPLASM] + Nicotinate [CYTOPLASM] | several | - | DAL5 [CAALFM_C303120CA] or DAL8 [CAALFM_C304160WA] or CAALFM_C404230WA or DAL52 [CAALFM_C501670WA] or TNA1 [CAALFM_C503060CA] or DAL9 [CAALFM_C303640WA] or DAL7 [CAALFM_C113850CA] or CAALFM_CR01220WA | -
1.0Pantothenate(EXTR)+1.0H+(EXTR)<=>1.0Pantothenate(CYTOP)+1.0H+(CYTOP) | H+ [extracellular] + Pantothenate [extracellular] <-> H+ [CYTOPLASM] + Pantothenate [CYTOPLASM] | several | - | CAALFM_C602650CA or CAALFM_CR10770WA or CAALFM_CR01220WA or TNA1 [CAALFM_C503060CA] or CAALFM_C404230WA | -
1.0Carnitine(EXTR)+1.0H+(EXTR)=>1.0Carnitine(CYTOP)+1.0H+(CYTOP) | H+ [extracellular] + Carnitine [extracellular] -> H+ [CYTOPLASM] + Carnitine [CYTOPLASM] | several | - | CAALFM_C113130CA or CAALFM_C106000WA or AGP3 [CAALFM_C404840CA] or AGP2 [CAALFM_C401100CA] or CAALFM_CR09920WA or GAP1 [CAALFM_C502790CA] or GAP5 [CAALFM_C405430CA] or HIP1 [CAALFM_C501800CA] or DIP5 [CAALFM_C102530CA] or GAP2 [CAALFM_C305580CA] or CAN2 [CAALFM_C601060CA] or LYP1 [CAALFM_CR05020WA] or GNP1 [CAALFM_C600330CA] or CAN1 [CAALFM_C600960WA] or CAN3 [CAALFM_C600830CA] or PUT4 [CAALFM_C102570CA] or GAP6 [CAALFM_C503500WA] or CAALFM_C700630CA or ALP1 [CAALFM_C110800CA] or GNP3 [CAALFM_CR09910WA] | -
1.0Carnitine(EXTR)+1.0H+(CYTOP)<=>1.0Carnitine(CYTOP)+1.0H+(EXTR) | H+ [CYTOPLASM] + Carnitine [extracellular] <-> H+ [extracellular] + Carnitine [CYTOPLASM] | several | - | CAALFM_C204180CA or CAALFM_C402080WA or CAALFM_CR02940CA or CAALFM_CR05480WA or OAC1 [CAALFM_C306220CA] or TPC1 [CAALFM_C206520CA] or CAALFM_C701880CA or CAALFM_C603390WA or CRC1 [CAALFM_CR01980CA] | -
1.0L-Phenylalanine(EXTR)+1.0H+(EXTR)=>1.0L-Phenylalanine(CYTOP)+1.0H+(CYTOP) | H+ [extracellular] + L-Phenylalanine [extracellular] -> H+ [CYTOPLASM] + L-Phenylalanine [CYTOPLASM] | several | - | GNP1 [CAALFM_C600330CA] or GAP1 [CAALFM_C502790CA] or AGP2 [CAALFM_C401100CA] or CAN3 [CAALFM_C600830CA] or CAN1 [CAALFM_C600960WA] or GAP2 [CAALFM_C305580CA] or PUT4 [CAALFM_C102570CA] or AGP3 [CAALFM_C404840CA] or HIP1 [CAALFM_C501800CA] or ALP1 [CAALFM_C110800CA] or DIP5 [CAALFM_C102530CA] or AAP1 [CAALFM_C303990CA] or GAP5 [CAALFM_C405430CA] or GNP3 [CAALFM_CR09910WA] or CAN2 [CAALFM_C601060CA] or GAP4 [CAALFM_C107120WA] or CAALFM_C106000WA or CAALFM_C302870CA or LYP1 [CAALFM_CR05020WA] or CAALFM_CR09920WA or GAP6 [CAALFM_C503500WA] or CAALFM_C113130CA or CAALFM_C700630CA | -
1.0L-Phenylalanine(EXTR)<=>1.0L-Phenylalanine(CYTOP) | L-Phenylalanine [extracellular] <-> L-Phenylalanine [CYTOPLASM] | several | - | CAALFM_C503470CA | -
1.0GMP(CYTOP)+1.0GDP-mannose(EXTR)<=>1.0GMP(EXTR)+1.0GDP-mannose(CYTOP) | GDP-mannose [extracellular] + GMP [CYTOPLASM] <-> GDP-mannose [CYTOPLASM] + GMP [extracellular] | several | - | VRG4 [CAALFM_C107700CA] | -
1.0Thiosulfate(EXTR)+1.0H+(CYTOP)<=>1.0Thiosulfate(CYTOP)+1.0H+(EXTR) | Thiosulfate [extracellular] + H+ [CYTOPLASM] <-> Thiosulfate [CYTOPLASM] + H+ [extracellular] | several | - | TPC1 [CAALFM_C206520CA] or CAALFM_C402080WA or CRC1 [CAALFM_CR01980CA] or CAALFM_CR05480WA or OAC1 [CAALFM_C306220CA] or PET9 [CAALFM_C500590WA] or CAALFM_C204180CA or CAALFM_C603390WA or CAALFM_C701880CA | -
1.0Ethano(CYTOP)<=>1.0Ethano(EXTR) | Ethanol [CYTOPLASM] <-> Ethanol [extracellular] | several | - | - | -
1.0Orthophosphate(MITO)+1.0H+(MITO)<=>1.0Orthophosphate(CYTOP)+1.0H+(CYTOP) | H+ [mitochondrial] + Orthophosphate [mitochondrial] <-> H+ [CYTOPLASM] + Orthophosphate [CYTOPLASM] | several | - | - | -
1.0H+(EXTR)+1.0Citrate(EXTR)=>1.0H+(CYTOP)+1.0Citrate(CYTOP) | Citrate [extracellular] + H+ [extracellular] -> Citrate [CYTOPLASM] + H+ [CYTOPLASM] | several | - | CAALFM_C109470CA | -
1.0Citrate(MITO)+1.02-Oxoglutarate(CYTOP)<=>1.0Citrate(CYTOP)+1.02-Oxoglutarate(MITO) | Citrate [mitochondrial] + 2-Oxoglutarate [CYTOPLASM] <-> Citrate [CYTOPLASM] + 2-Oxoglutarate [mitochondrial] | several | - | YHM2 [CAALFM_C600600CA] | -
1.0H+(CYTOP)+1.0Citrate(EXTR)<=>1.0H+(EXTR)+1.0Citrate(CYTOP) | Citrate [extracellular] + H+ [CYTOPLASM] <-> Citrate [CYTOPLASM] + H+ [extracellular] | several | - | CRC1 [CAALFM_CR01980CA] or CAALFM_CR05480WA or CAALFM_C701880CA or CAALFM_C204180CA or TPC1 [CAALFM_C206520CA] or CAALFM_C603390WA or PET9 [CAALFM_C500590WA] or CAALFM_C402080WA or CAALFM_C700380WA or OAC1 [CAALFM_C306220CA] | -
1.0D-Fructose(EXTR)=>1.0D-Fructose(CYTOP) | D-Fructose [extracellular] -> D-Fructose [CYTOPLASM] | several | - | - | -
1.0Selenite(EXTR)+1.0H+(EXTR)<=>1.0Selenite(CYTOP)+1.0H+(CYTOP) | Selenite [extracellular] + H+ [extracellular] <-> H+ [CYTOPLASM] + Selenite [CYTOPLASM] | several | - | PHO84 [CAALFM_C111480WA] | -
1.0Oxygen(CYTOP)<=>1.0Oxygen(EXTR) | Oxygen [CYTOPLASM] <-> Oxygen [extracellular] | several | - | - | -
1.0H+(EXTR)+1.0Sulfate(EXTR)=>1.0H+(CYTOP)+1.0Sulfate(CYTOP) | Sulfate [extracellular] + H+ [extracellular] -> Sulfate [CYTOPLASM] + H+ [CYTOPLASM] | several | - | CAALFM_CR08380CA | -